One subsystem of 1035195.3 (emmamglass/ProbioticsAndWomensHealth), a genome-scale metabolic model of Corynebacterium durum F0235: 7 reactions and 10 genes.
The model file names no subsystems; reactions are grouped by the subsystem or pathway that their identifiers have in BiGG, VMH, KEGG or MetaCyc, so a group may be only a fragment of its pathway.
The model names genes by KEGG entries, such as nzo:SAMEA4504057_0298. These are probably homologs, not this organism's own genes.

- 1-Alcohol + NAD ⇌ RCHO + NADH + H+ in the cytosol. primary_alcohol:NAD+ oxidoreductase (EC 1.1.1.1, 1.1.1.71), encoded by nzo:SAMEA4504057_0298 or hya:HY04AAS1_1631 or cde:CDHC02_2010 or lca:LSEI_2787 or bde:BDP_1109.
- FAD + Butyryl-CoA ⇌ Crotonyl-CoA + FADH2 in the cytosol. Butanoyl-CoA:oxygen 2-oxidoreductase (EC 1.3.3.6, 1.3.8.1, 1.3.99.-), encoded by fnu:FN1424 or svt:SVTN_05145.
- H2O + Crotonyl-CoA ⇌ (S)-3-Hydroxybutyryl-CoA in the cytosol. Probable Enoyl-Coa Hydratase/Isomerase (EC 4.2.1.-, 4.2.1.17, 4.2.1.55), encoded by dex:HWD60_13890 or cei:CEPID_04165.
- NAD + (S)-3-Hydroxybutyryl-CoA ⇌ Acetoacetyl-CoA + NADH + H+ in the cytosol. Long-Chain-3-Hydroxyacyl-Coa Dehydrogenase (EC 1.1.1.211, 1.1.1.35), encoded by cbw:RR42_s3042.
- FADH2 + (2E)-Dodecenoyl-CoA → FAD + Lauroyl-CoA in the cytosol. Lauroyl-CoA:(acceptor) 2,3-oxidoreductase (EC 1.3.3.6, 1.3.99.-, 1.3.99.13), encoded by svt:SVTN_05145.
- FADH2 + (2E)-Octenoyl-CoA → FAD + Octanoyl-CoA in the cytosol. Octanoyl-CoA:oxygen 2-oxidoreductase (EC 1.3.3.6, 1.3.99.-, 1.3.99.13), encoded by svt:SVTN_05145.
- FADH2 + (2E)-Decenoyl-CoA → FAD + Decanoyl-CoA in the cytosol. Decanoyl-CoA:(acceptor) 2,3-oxidoreductase (EC 1.3.3.6, 1.3.99.-, 1.3.99.13), encoded by svt:SVTN_05145.

Subsystem: Fatty Acid Degradation